Peptidoglycan biosynthesis in an organism or community that the file does not name
Subsystem of Tepidimicrobiaceae_MAG_08_testmultiplegenomes (TheMEMOLab/SalmonMicrobialGenomeAtlas_SMGA), a genome-scale metabolic model of an organism or community that the file does not name. It holds 7 reactions and 6 genes.
The model file names no subsystems; reactions are grouped by the subsystem or pathway that their identifiers have in BiGG, VMH, KEGG or MetaCyc, so a group may be only a fragment of its pathway.

- ATP + D-Alanyl-D-alanine + UDP-N-acetylmuramoyl-L-alanyl-gamma-D-glutamyl-L-lysine => H+ + ADP + Phosphate + UDP-N-acetylmuramoyl-L-alanyl-gamma-D-glutamyl-L-lysyl-D-alanyl-D-alanine in the cytosol. UDP N acetylmuramoyl L alanyl D glutamyl L lysine alanyl D alanine (EC 6.3.2.10), encoded by Tepidimicrobiaceae_MAG_08__testmultiplegenomes.RAST.CDS.475 or Tepidimicrobiaceae_MAG_08__testmultiplegenomes.RAST.CDS.1431.
- UDP-N-acetylmuramoyl-L-alanyl-gamma-D-glutamyl-L-lysyl-D-alanyl-D-alanine + Undecaprenyl phosphate <=> UMP + Undecaprenyl-diphospho-N-acetylmuramoyl-L-alanyl-gamma-D-glutamyl-L-lysyl-D-alanyl-D-alanine in the cytosol. UDPMurAcoyl L Ala D gamma Glu L Lys D Ala D Ala undecaprenyl phosphate phospho N acetylmuramoyl pentapeptide transferase (EC 2.7.8.13), encoded by Tepidimicrobiaceae_MAG_08__testmultiplegenomes.RAST.CDS.921.
- UDP-N-acetyl-D-glucosamine + Undecaprenyl-diphospho-N-acetylmuramoyl-L-alanyl-gamma-D-glutamyl-L-lysyl-D-alanyl-D-alanine <=> UDP + Undecaprenyl-diphospho-N-acetylmuramoyl-(N-acetylglucosamine)-L-alanyl-gamma-D-glutamyl-L-lysyl-D-alanyl-D-alanine in the cytosol. UDP N acetyl D glucosamine N acetyl alpha D muramyloyl L Ala gamma D Glu L Lys D Ala D Ala diphosphoundecaprenol 4 beta N acetylglucosaminlytransferase (EC 2.4.1.227), encoded by Tepidimicrobiaceae_MAG_08__testmultiplegenomes.RAST.CDS.924.
- ATP + Ammonium + Undecaprenyl-diphospho-N-acetylmuramoyl-(N-acetylglucosamine)-L-alanyl-gamma-D-glutamyl-L-lysyl-D-alanyl-D-alanine => H+ + ADP + Phosphate + Undecaprenyl-diphospho-N-acetylmuramoyl-(N-acetylglucosamine)-L-alanyl-D-isoglutaminyl-L-lysyl-D-alanyl-D-alanine in the cytosol. Undecaprenyl diphospho N acetylmuramoyl N acetylglucosamine L alanyl gamma D glutamyl L lysyl D alanyl D alanine ammonia ligase ADP forming (EC 6.3.5.-), encoded by Tepidimicrobiaceae_MAG_08__testmultiplegenomes.RAST.CDS.1227.
- UDP-N-acetylmuramoyl-L-alanyl-D-glutamyl-meso-2,6-diaminopimeloyl-D-alanyl-D-alanine + Undecaprenyl phosphate <=> UMP + Undecaprenyl-diphospho-N-acetylmuramoyl-L-alanyl-D-glutamyl-meso-2,6-diaminopimeloyl-D-alanyl-D-alanine in the cytosol. UDP N acetylmuramoyl L alanyl gamma D glutamyl meso 2 6 diaminopimeloyl D alanyl D alanine undecaprenyl phosphate phospho N acetylmuramoyl pentapeptide transferase (EC 2.7.8.13), encoded by Tepidimicrobiaceae_MAG_08__testmultiplegenomes.RAST.CDS.921.
- UDP-N-acetyl-D-glucosamine + Undecaprenyl-diphospho-N-acetylmuramoyl-L-alanyl-D-glutamyl-meso-2,6-diaminopimeloyl-D-alanyl-D-alanine <=> UDP + Undecaprenyl-diphospho-N-acetylmuramoyl-(N-acetylglucosamine)-L-ala-D-glu-meso-2,6-diaminopimeloyl-D-ala-D-ala in the cytosol. UDP N acetyl D glucosamine undecaprenyl diphospho N acetylmuramoyl L alanyl gamma D glutamyl meso 2 6 diaminopimeloyl D alanyl D alanine 4 beta N acetylglucosaminlytransferase (EC 2.4.1.227), encoded by Tepidimicrobiaceae_MAG_08__testmultiplegenomes.RAST.CDS.924.
- H2O + Undecaprenyl diphosphate => 2 H+ + Phosphate + Undecaprenyl phosphate in the cytosol. undecaprenyl diphosphate phosphohydrolase (EC 3.6.1.27), encoded by Tepidimicrobiaceae_MAG_08__testmultiplegenomes.RAST.CDS.292.

Genes: Tepidimicrobiaceae_MAG_08__testmultiplegenomes.RAST.CDS.475, Tepidimicrobiaceae_MAG_08__testmultiplegenomes.RAST.CDS.1431, Tepidimicrobiaceae_MAG_08__testmultiplegenomes.RAST.CDS.1227, Tepidimicrobiaceae_MAG_08__testmultiplegenomes.RAST.CDS.924, Tepidimicrobiaceae_MAG_08__testmultiplegenomes.RAST.CDS.292, Tepidimicrobiaceae_MAG_08__testmultiplegenomes.RAST.CDS.921